699037.5 (emmamglass/PATHGENN): Chloroalkane and chloroalkene degradation
Organism: Clostridioides difficile M68
8 reactions and 9 genes.
The model file names no subsystems; reactions are grouped by the subsystem or pathway that their identifiers have in BiGG, VMH, KEGG or MetaCyc, so a group may be only a fragment of its pathway.
Identifiers like toc:Toce_0214 are KEGG genes, often of other species, which seem to stand in for this genome's matching genes.

reaction | equation | compartment | EC | gene rule | PMID
cis-3-Chloro-2-propene-1-ol:NAD+ oxidoreductase | cis-3-Chloro-2-propene-1-ol + NAD <-> cis-3-Chloroallyl aldehyde + NADH + H+ | cytosol | 1.1.1.1 | toc:Toce_0214 or pdc:CDIF630_03291 or pdc:CDIF630_03250 or cdf:CD630_03340 | -
rxn06890 | H2O + cis-3-Chloroallyl aldehyde -> cis-3-Chloroacrylic acid + 3 H+ | cytosol | 1.2.1.3 | cdc:CD196_2070 | -
Chloroacetaldehyde:NAD+ oxidoreductase | 2-Chloroethanal + H2O + NAD <-> Chloroacetic acid + NADH + 2 H+ | cytosol | 1.2.1.-, 1.2.1.3 | cdc:CD196_2070 | -
Reduced Ferredoxin:Acetylene Oxidoreductase (Atp-Hydrolysing) | Ethyne + H2O + ATP + H+ + Reducedferredoxin <-> Ethylene + ADP + Phosphate + Oxidizedferredoxin | cytosol | 1.18.6.1 | mzi:HWN40_01995 or tsg:HLK68_07465 | -
Formaldehyde dehydrogenase | Formaldehyde + H2O + NAD <-> NADH + Formate + 2 H+ | cytosol | 1.2.1.46 | malk:MalAC0309_0109 | -
rxn03790 | PCE + H+ <-> TCE + Cl- | cytosol | 1.97.1.8 | shal:SHALO_1495 | -
rxn03792 | TCE + H+ <-> cis-1,2-Dichloroethene + Cl- | cytosol | 1.97.1.8 | shal:SHALO_1495 | -
rxn03791 | H+ + TCE <-> trans-1,2-Dichloroethene + Cl- | cytosol | 1.97.1.8 | shal:SHALO_1495 | -